Brevundimonas-naejangsanensis (paromita98/RECONSTRUCTION-OF-GENOME-SCALE-METABOLIC-MODEL): 2-oxoisovalerate decarboxylation to isobutanoyl-CoA
Organism: Brevundimonas naejangsanensis
21 reactions and 12 genes.

1. pyruvate:NAD+ 2-oxidoreductase (CoA-acetylating), EC 1.8.1.4, 1.6.4.3
   Pyruvate + NAD + CoA => CO2 + NADH + Acetyl-CoA  (cytosol)
   Genes: NZ_CP032707_1_1406975_1405965 or NZ_CP032707_1_1403805_1402423 or NZ_CP032707_1_1405570_1404308 or NZ_CP032707_1_2652733_2651330 or NZ_CP032707_1_834481_833090

2. glycine synthase, EC 1.4.4.2
   NAD + Glycine + Tetrahydrofolate => CO2 + NH3 + NADH + 5-10-Methylenetetrahydrofolate  (cytosol)
   Genes: (NZ_CP032707_1_432866_434203 and NZ_CP032707_1_434333_435772) or NZ_CP032707_1_1403805_1402423 or NZ_CP032707_1_2652733_2651330 or NZ_CP032707_1_431191_432282 or NZ_CP032707_1_834481_833090

3. Dihydrolipoamide:NAD+ oxidoreductase, EC 1.8.1.4, 1.6.4.3
   NAD + Dihydrolipoamide <=> H+ + NADH + Lipoamide  (cytosol)
   Genes: NZ_CP032707_1_1403805_1402423 or NZ_CP032707_1_2652733_2651330 or NZ_CP032707_1_834481_833090

4. 3-methyl-2-oxobutanoate:[dihydrolipoyllysine-residue (2-methylpropanoyl)transferase] lipoyllysine 2-oxidoreductase (decarboxylating, acceptor-2-methylpropanoylating), EC 1.2.4.4, 1.2.4.3
   H+ + 3-Methyl-2-oxobutanoate + Lipoamide => CO2 + S-(2-Methylpropionyl)-dihydrolipoamide  (cytosol)
   Genes: NZ_CP032707_1_1406963_1405977 or NZ_CP032707_1_2656062_2655115

5. 2-methylpropanoyl-CoA:enzyme N6-(dihydrolipoyl)lysine S-(2-methylpropanoyl)transferase, EC 2.3.1.168
   Isobutyryl-CoA + Dihydrolipoamide <=> CoA + S-(2-Methylpropionyl)-dihydrolipoamide  (cytosol)

6. rxn07431, EC 1.2.4.4, 1.2.4.3
   Lipoamide + 2-Methyl-1-hydroxypropyl-TPP <=> TPP + S-(2-Methylpropionyl)-dihydrolipoamide  (cytosol)
   Genes: NZ_CP032707_1_1406963_1405977 or NZ_CP032707_1_2656062_2655115

7. rxn07430, EC 1.2.4.4, 1.2.4.3
   H+ + TPP + 3-Methyl-2-oxobutanoate => CO2 + 2-Methyl-1-hydroxypropyl-TPP  (cytosol)
   Genes: NZ_CP032707_1_1406963_1405977 or NZ_CP032707_1_2656062_2655115

8. rxn07432, EC 1.2.4.4, 1.2.4.3
   H+ + TPP + 4MOP => CO2 + 3-Methyl-1-hydroxybutyl-TPP  (cytosol)
   Genes: NZ_CP032707_1_1406963_1405977 or NZ_CP032707_1_2656062_2655115

9. rxn07433, EC 1.2.4.4, 1.2.4.3
   Lipoamide + 3-Methyl-1-hydroxybutyl-TPP <=> TPP + S-(3-Methylbutanoyl)-dihydrolipoamide-E  (cytosol)
   Genes: NZ_CP032707_1_1406963_1405977 or NZ_CP032707_1_2656062_2655115

10. rxn07434, EC 1.2.4.4, 1.2.4.3
   H+ + TPP + 3MOP => CO2 + 2-Methyl-1-hydroxybutyl-TPP  (cytosol)
   Genes: NZ_CP032707_1_1406963_1405977 or NZ_CP032707_1_2656062_2655115

11. rxn07435, EC 1.2.4.4, 1.2.4.3
   Lipoamide + 2-Methyl-1-hydroxybutyl-TPP <=> TPP + S-(2-Methylbutanoyl)-dihydrolipoamide-E  (cytosol)
   Genes: NZ_CP032707_1_1406963_1405977 or NZ_CP032707_1_2656062_2655115

12. (S)-2-methylbutanoyl-CoA:enzyme N6-(dihydrolipoyl)lysine S-(2-methylbutanoyl)transferase, EC 2.3.1.168
   Dihydrolipoamide + 2-Methylbutyryl-CoA <=> CoA + S-(2-Methylbutanoyl)-dihydrolipoamide-E  (cytosol)

13. 3-methylbutanoyl-CoA:enzyme N6-(dihydrolipoyl)lysine S-(3-methylbutanoyl)transferase, EC 2.3.1.168
   Isovaleryl-CoA + Dihydrolipoamide <=> CoA + S-(3-Methylbutanoyl)-dihydrolipoamide-E  (cytosol)

14. 4-methyl-2-oxopentanoate:[dihydrolipoyllysine-residue (2-methylpropanoyl)transferase] lipoyllysine 2-oxidoreductase (decarboxylating, acceptor-2-methylpropanoylating), EC 1.2.4.4, 1.2.4.3
   H+ + 4MOP + Lipoamide => CO2 + S-(3-Methylbutanoyl)-dihydrolipoamide-E  (cytosol)
   Genes: NZ_CP032707_1_1406963_1405977 or NZ_CP032707_1_2656062_2655115

15. (S)-3-Methyl-2-oxopentanoate:[dihydrolipoyllysine-residue (2-methylpropanoyl)transferase] lipoyllysine 2-oxidoreductase (decarboxylating, acceptor-2-methylpropanoylating), EC 1.2.4.4, 1.2.4.3
   H+ + Lipoamide + 3MOP => CO2 + S-(2-Methylbutanoyl)-dihydrolipoamide-E  (cytosol)
   Genes: NZ_CP032707_1_1406963_1405977 or NZ_CP032707_1_2656062_2655115

16. 2-oxoadipate dehydrogenase complex, EC 1.2.4.2
   H+ + NAD + CoA + 2-Oxoadipate => CO2 + NADH + Glutaryl-CoA  (cytosol)
   Genes: NZ_CP032707_1_992495_989508 or NZ_CP032707_1_1403805_1402423 or NZ_CP032707_1_2652733_2651330 or NZ_CP032707_1_834481_833090 or NZ_CP032707_1_989143_987983

17. branched chain alpha-keto acid dehydrogenase E2 subunit (din3), EC 2.3.1.168
   Dihydrolipoamide + 2-Methylbutyryl-CoA <=> CoA + S-(2-Methylbutanoyl)-dihydrolipoamide  (cytosol)

18. branched chain alpha-keto acid dehydrogenase E2 subunit (din3), EC 2.3.1.168
   Isovaleryl-CoA + Dihydrolipoamide <=> CoA + S-(3-Methylbutanoyl)-dihydrolipoamide  (cytosol)

19. dihydrolipoylprotein:NAD+ oxidoreductase, EC 1.8.1.4, 1.6.4.3
   NAD + Dihydrolipolprotein <=> H+ + NADH + Lipoylprotein  (cytosol)
   Genes: NZ_CP032707_1_1403805_1402423 or NZ_CP032707_1_2652733_2651330 or NZ_CP032707_1_834481_833090

20. 2-Oxoglutarate dehydrogenase complex, EC 1.2.4.2
   NAD + CoA + 2-Oxoglutarate => CO2 + NADH + Succinyl-CoA  (cytosol)
   Genes: NZ_CP032707_1_992495_989508 or NZ_CP032707_1_1403805_1402423 or NZ_CP032707_1_2652733_2651330 or NZ_CP032707_1_834481_833090 or NZ_CP032707_1_989143_987983

21. enzyme N6-(dihydrolipoyl)lysine:NAD+ oxidoreductase, EC 1.8.1.4, 1.6.4.3
   NAD + Dihydrolipoamide-E <=> H+ + NADH + Enzyme N6-(lipoyl)lysine  (cytosol)
   Genes: NZ_CP032707_1_1403805_1402423 or NZ_CP032707_1_2652733_2651330 or NZ_CP032707_1_834481_833090